GintestinalisAssemblageBGS_B (maureencarey/paradigm): Transport, extracellular
Organism: an organism or community that the file does not name
42 reactions and 7 genes.
The model file names no subsystems; reactions are grouped by the subsystem or pathway that their identifiers have in BiGG, VMH, KEGG or MetaCyc, so a group may be only a fragment of its pathway.

1. Ergosterol reversible transport
   Ergosterol [extracellular space] => Ergosterol [cytosol]
   Genes: GSB_42048-t26_1-p1
   MetaNetX MNXR97950

2. Zymosterol reversible transport
   Zymosterol [extracellular space] => Zymosterol [cytosol]
   Genes: GSB_42048-t26_1-p1
   MetaNetX MNXR105285

3. CAATPS
   ATP [cytosol] + 2 Calcium [cytosol] + H2O [cytosol] => ADP [cytosol] + 2 Calcium [extracellular space] + H+ [extracellular space] + Phosphate [cytosol]
   Genes: GSB_92246-t26_1-p1
   MetaNetX MNXR96438

4. Aminophospholipid translocase (pe1801829Z12Z), extracellular
   ATP [cytosol] + H2O [cytosol] + Phosphatidylethanolamine (18:0/18:2(9Z,12Z)) [cytosol] => ADP [cytosol] + H+ [cytosol] + Phosphatidylethanolamine (18:0/18:2(9Z,12Z)) [extracellular space] + Phosphate [cytosol]
   Genes: GSB_10019-t26_1-p1 or GSB_101810-t26_1-p1 or GSB_16958-t26_1-p1
   MetaNetX MNXR102447

5. Aminophospholipid translocase (pe18111Z1829Z12Z), extracellular
   ATP [cytosol] + H2O [cytosol] + Phosphatidylethanolamine (18:1(11Z)/18:2(9Z,12Z)) [cytosol] => ADP [cytosol] + H+ [cytosol] + Phosphatidylethanolamine (18:1(11Z)/18:2(9Z,12Z)) [extracellular space] + Phosphate [cytosol]
   Genes: GSB_10019-t26_1-p1 or GSB_101810-t26_1-p1 or GSB_16958-t26_1-p1
   MetaNetX MNXR102452

6. Aminophospholipid translocase (pe18111Z1835Z9Z12Z), extracellular
   ATP [cytosol] + H2O [cytosol] + Phosphatidylethanolamine (18:1(11Z)/18:3(5Z,9Z,12Z)) [cytosol] => ADP [cytosol] + H+ [cytosol] + Phosphatidylethanolamine (18:1(11Z)/18:3(5Z,9Z,12Z)) [extracellular space] + Phosphate [cytosol]
   Genes: GSB_10019-t26_1-p1 or GSB_101810-t26_1-p1 or GSB_16958-t26_1-p1
   MetaNetX MNXR102453

7. Aminophospholipid translocase (pe1819Z1819Z), extracellular
   ATP [cytosol] + H2O [cytosol] + Phosphatidylethanolamine (18:1(9Z)/18:1(9Z)) [cytosol] => ADP [cytosol] + H+ [cytosol] + Phosphatidylethanolamine (18:1(9Z)/18:1(9Z)) [extracellular space] + Phosphate [cytosol]
   Genes: GSB_10019-t26_1-p1 or GSB_101810-t26_1-p1 or GSB_16958-t26_1-p1
   MetaNetX MNXR102455

8. Aminophospholipid translocase (pe1819Z1845Z9Z12Z15Z), extracellular
   ATP [cytosol] + H2O [cytosol] + Phosphatidylethanolamine (18:1(9Z)/18:4(5Z,9Z,12Z,15Z)) [cytosol] => ADP [cytosol] + H+ [cytosol] + Phosphatidylethanolamine (18:1(9Z)/18:4(5Z,9Z,12Z,15Z)) [extracellular space] + Phosphate [cytosol]
   Genes: GSB_10019-t26_1-p1 or GSB_101810-t26_1-p1 or GSB_16958-t26_1-p1
   MetaNetX MNXR102458

9. Aminophospholipid translocase (pgp18111Z160), extracellular
   ATP [cytosol] + H2O [cytosol] + Phosphatidylglycerophosphate (1-(11Z)-octadecenoyl,2-hexadecanoyl, 18:1(11Z)/16:0) [cytosol] => ADP [cytosol] + H+ [cytosol] + Phosphatidylglycerophosphate (1-(11Z)-octadecenoyl,2-hexadecanoyl, 18:1(11Z)/16:0) [extracellular space] + Phosphate [cytosol]
   Genes: GSB_10019-t26_1-p1 or GSB_101810-t26_1-p1 or GSB_16958-t26_1-p1
   MetaNetX MNXR102556

10. Fecosterol reversible transport
   Fecosterol [extracellular space] => Fecosterol [cytosol]
   Genes: GSB_42048-t26_1-p1
   MetaNetX MNXR99529

11. Aminophospholipid translocase (pail1819Z160), extracellular
   ATP [cytosol] + H2O [cytosol] + 1-Phosphatidyl-D-myo-inositol (1-(9Z)-octadecenoyl,2-hexadecanoyl, 18:1(9Z)/16:0) [cytosol] => ADP [cytosol] + H+ [cytosol] + 1-Phosphatidyl-D-myo-inositol (1-(9Z)-octadecenoyl,2-hexadecanoyl, 18:1(9Z)/16:0) [extracellular space] + Phosphate [cytosol]
   Genes: GSB_10019-t26_1-p1 or GSB_101810-t26_1-p1 or GSB_16958-t26_1-p1
   MetaNetX MNXR102330

12. Aminophospholipid translocase (pe1801819Z), extracellular
   ATP [cytosol] + H2O [cytosol] + Phosphatidylethanolamine (18:0/18:1(9Z)) [cytosol] => ADP [cytosol] + H+ [cytosol] + Phosphatidylethanolamine (18:0/18:1(9Z)) [extracellular space] + Phosphate [cytosol]
   Genes: GSB_10019-t26_1-p1 or GSB_101810-t26_1-p1 or GSB_16958-t26_1-p1
   MetaNetX MNXR102446

13. Aminophospholipid translocase (pe1819Z1829Z12Z), extracellular
   ATP [cytosol] + H2O [cytosol] + Phosphatidylethanolamine (18:1(9Z)/18:2(9Z,12Z)) [cytosol] => ADP [cytosol] + H+ [cytosol] + Phosphatidylethanolamine (18:1(9Z)/18:2(9Z,12Z)) [extracellular space] + Phosphate [cytosol]
   Genes: GSB_10019-t26_1-p1 or GSB_101810-t26_1-p1 or GSB_16958-t26_1-p1
   MetaNetX MNXR102456

14. Aminophospholipid translocase (pg18111Z160), extracellular
   ATP [cytosol] + H2O [cytosol] + Phosphatidylglycerol (1-(11Z)-octadecenoyl,2-hexadecanoyl, 18:1(11Z)/16:0) [cytosol] => ADP [cytosol] + H+ [cytosol] + Phosphatidylglycerol (1-(11Z)-octadecenoyl,2-hexadecanoyl, 18:1(11Z)/16:0) [extracellular space] + Phosphate [cytosol]
   Genes: GSB_10019-t26_1-p1 or GSB_101810-t26_1-p1 or GSB_16958-t26_1-p1
   MetaNetX MNXR102522

15. Aminophospholipid translocase (pg1819Z160), extracellular
   ATP [cytosol] + H2O [cytosol] + Phosphatidylglycerol (1-(9Z)-octadecenoyl,2-hexadecanoyl, 18:1(9Z)/16:0) [cytosol] => ADP [cytosol] + H+ [cytosol] + Phosphatidylglycerol (1-(9Z)-octadecenoyl,2-hexadecanoyl, 18:1(9Z)/16:0) [extracellular space] + Phosphate [cytosol]
   Genes: GSB_10019-t26_1-p1 or GSB_101810-t26_1-p1 or GSB_16958-t26_1-p1
   MetaNetX MNXR102523

16. Aminophospholipid translocase (pgp1819Z160), extracellular
   ATP [cytosol] + H2O [cytosol] + Phosphatidylglycerophosphate (1-(9Z)-octadecenoyl,2-hexadecanoyl, 18:1(9Z)/16:0) [cytosol] => ADP [cytosol] + H+ [cytosol] + Phosphatidylglycerophosphate (1-(9Z)-octadecenoyl,2-hexadecanoyl, 18:1(9Z)/16:0) [extracellular space] + Phosphate [cytosol]
   Genes: GSB_10019-t26_1-p1 or GSB_101810-t26_1-p1 or GSB_16958-t26_1-p1
   MetaNetX MNXR102557

17. Acetate reversible transport via proton symport
   Acetate [extracellular space] + H+ [extracellular space] => Acetate [cytosol] + H+ [cytosol]
   Genes: GSB_151690-t26_1-p1
   MetaNetX MNXR95429

18. Episterol reversible transport
   Episterol [extracellular space] => Episterol [cytosol]
   Genes: GSB_42048-t26_1-p1
   MetaNetX MNXR97944

19. Aminophospholipid translocase (pe1801835Z9Z12Z), extracellular
   ATP [cytosol] + H2O [cytosol] + Phosphatidylethanolamine (18:0/18:3(5Z,9Z,12Z)) [cytosol] => ADP [cytosol] + H+ [cytosol] + Phosphatidylethanolamine (18:0/18:3(5Z,9Z,12Z)) [extracellular space] + Phosphate [cytosol]
   Genes: GSB_10019-t26_1-p1 or GSB_101810-t26_1-p1 or GSB_16958-t26_1-p1
   MetaNetX MNXR102448

20. Aminophospholipid translocase (pe1801845Z9Z12Z15Z), extracellular
   ATP [cytosol] + H2O [cytosol] + Phosphatidylethanolamine (18:0/18:4(5Z,9Z,12Z,15Z)) [cytosol] => ADP [cytosol] + H+ [cytosol] + Phosphatidylethanolamine (18:0/18:4(5Z,9Z,12Z,15Z)) [extracellular space] + Phosphate [cytosol]
   Genes: GSB_10019-t26_1-p1 or GSB_101810-t26_1-p1 or GSB_16958-t26_1-p1
   MetaNetX MNXR102449

21. Aminophospholipid translocase (pe18111Z1819Z), extracellular
   ATP [cytosol] + H2O [cytosol] + Phosphatidylethanolamine (18:1(11Z)/18:1(9Z)) [cytosol] => ADP [cytosol] + H+ [cytosol] + Phosphatidylethanolamine (18:1(11Z)/18:1(9Z)) [extracellular space] + Phosphate [cytosol]
   Genes: GSB_10019-t26_1-p1 or GSB_101810-t26_1-p1 or GSB_16958-t26_1-p1
   MetaNetX MNXR102451

22. Aminophospholipid translocase (pe18111Z1845Z9Z12Z15Z), extracellular
   ATP [cytosol] + H2O [cytosol] + Phosphatidylethanolamine (18:1(11Z)/18:4(5Z,9Z,12Z,15Z)) [cytosol] => ADP [cytosol] + H+ [cytosol] + Phosphatidylethanolamine (18:1(11Z)/18:4(5Z,9Z,12Z,15Z)) [extracellular space] + Phosphate [cytosol]
   Genes: GSB_10019-t26_1-p1 or GSB_101810-t26_1-p1 or GSB_16958-t26_1-p1
   MetaNetX MNXR102454

23. Aminophospholipid translocase (pe1829Z12Z1835Z9Z12Z), extracellular
   ATP [cytosol] + H2O [cytosol] + Phosphatidylethanolamine (18:2(9Z,12Z)/18:3(5Z,9Z,12Z)) [cytosol] => ADP [cytosol] + H+ [cytosol] + Phosphatidylethanolamine (18:2(9Z,12Z)/18:3(5Z,9Z,12Z)) [extracellular space] + Phosphate [cytosol]
   Genes: GSB_10019-t26_1-p1 or GSB_101810-t26_1-p1 or GSB_16958-t26_1-p1
   MetaNetX MNXR102460

24. ATPase  cytosolic, EC 3.6.3.37, 3.6.3.49, 3.6.3.35, 3.6.3.12, 3.6.3.20, 3.6.3.18, 3.6.4.11, 3.6.3.34, 3.6.3.17, 3.6.3.23, 3.6.3.4, 3.6.4.4, 3.6.3.24, 3.6.1.5, 3.6.3.50, 3.6.3.51, 3.6.4.3, 3.6.3.52, 3.6.3.32, 3.6.3.8, 3.6.3.25, 3.6.3.33, 3.6.3.2, 3.6.3.31, 3.6.3.46, 3.6.1.3, 3.6.4.8, 3.6.3.22, 3.6.3.29, 3.6.3.15, 3.6.3.3, 3.6.3.6, 3.6.4.13, 3.6.3.14, 3.6.3.9, 3.6.3.11, 3.6.3.16, 3.6.3.30, 3.6.4.1, 3.6.3.27, 3.6.4.10, 3.6.4.12, 3.6.1.8, 3.6.3.38, 3.6.3.39, 3.6.3.26, 3.6.3.44, 3.6.3.53, 3.6.3.7, 3.6.4.6, 3.6.3.21, 3.6.4.9, 3.6.3.19, 3.6.3.28, 3.6.3.40, 3.6.3.48, 3.6.3.36, 3.6.3.1, 3.6.3.43, 3.6.3.5, 3.6.4.5, 3.6.4.2, 3.6.3.54, 3.6.1.15, 3.6.4.7, 3.6.3.42, 3.6.3.41, 3.6.3.47, 3.6.3.10
   ATP [cytosol] + H2O [cytosol] => ADP [cytosol] + H+ [extracellular space] + Phosphate [cytosol]
   Genes: GSB_96670-t26_1-p1
   Rhea 13065, 13068; KEGG R00086; MetaNetX MNXR96131

25. Lanosterol reversible transport
   Lanosterol [extracellular space] => Lanosterol [cytosol]
   Genes: GSB_42048-t26_1-p1
   MetaNetX MNXR101014

26. Aminophospholipid translocase (pail18111Z160), extracellular
   ATP [cytosol] + H2O [cytosol] + 1-Phosphatidyl-D-myo-inositol (1-(11Z)-octadecenoyl,2-hexadecanoyl, 18:1(11Z)/16:0) [cytosol] => ADP [cytosol] + H+ [cytosol] + 1-Phosphatidyl-D-myo-inositol (1-(11Z)-octadecenoyl,2-hexadecanoyl, 18:1(11Z)/16:0) [extracellular space] + Phosphate [cytosol]
   Genes: GSB_10019-t26_1-p1 or GSB_101810-t26_1-p1 or GSB_16958-t26_1-p1
   MetaNetX MNXR102329

27. Aminophospholipid translocase (pe1819Z1835Z9Z12Z), extracellular
   ATP [cytosol] + H2O [cytosol] + Phosphatidylethanolamine (18:1(9Z)/18:3(5Z,9Z,12Z)) [cytosol] => ADP [cytosol] + H+ [cytosol] + Phosphatidylethanolamine (18:1(9Z)/18:3(5Z,9Z,12Z)) [extracellular space] + Phosphate [cytosol]
   Genes: GSB_10019-t26_1-p1 or GSB_101810-t26_1-p1 or GSB_16958-t26_1-p1
   MetaNetX MNXR102457

28. N-acetyl-D-mannosamine transport via PTS
   N-Acetyl-D-mannosamine [extracellular space] + Phosphoenolpyruvate [cytosol] => N-Acetyl-D-mannosamine 6-phosphate [cytosol] + Pyruvate [cytosol]
   MetaNetX MNXR95275

29. Heme Transport by ABCg2
   ATP [cytosol] + H2O [cytosol] + Protoheme C34H30FeN4O4 [cytosol] => ADP [cytosol] + H+ [cytosol] + Protoheme C34H30FeN4O4 [extracellular space] + Phosphate [cytosol]

30. Maltotetraose transport via ABC system, EC 3.6.3
   ATP [cytosol] + H2O [cytosol] + Maltotetraose [extracellular space] => ADP [cytosol] + H+ [cytosol] + Maltotetraose [cytosol] + Phosphate [cytosol]
   MetaNetX MNXR101360

31. Uptake of uptake of Hexadecanoate by the enterocytes by the enterocytes
   ATP [cytosol] + CoA [cytosol] + Tetradecanoate (n-C14:0) [extracellular space] => AMP [cytosol] + Diphosphate [cytosol] + Tetradecanoyl-CoA (n-C14:0CoA) [cytosol]
   MetaNetX MNXR104970

32. Active transport
   ATP [cytosol] + H2O [cytosol] + Sulfate [cytosol] => ADP [cytosol] + H+ [cytosol] + Phosphate [cytosol] + Sulfate [extracellular space]
   Rhea 10192, 10195; MetaNetX MNXR105437

33. ATP-binding Cassette (ABC) TCDB:3.A.1.208.15
   ATP [cytosol] + Reduced glutathione [cytosol] + H2O [cytosol] => ADP [cytosol] + Reduced glutathione [extracellular space] + H+ [cytosol] + Phosphate [cytosol]
   Rhea 29788, 29789; MetaNetX MNXR100447

34. Sodium proton antiporter (H:NA is 1.5)
   3 H+ [extracellular space] + 2 Sodium [cytosol] => 3 H+ [cytosol] + 2 Sodium [extracellular space]
   Rhea 29247, 29248; MetaNetX MNXR101914

35. Fructose transport via PEP:Pyr PTS (f6p generating)
   D-Fructose [extracellular space] + Phosphoenolpyruvate [cytosol] => D-Fructose 6-phosphate [cytosol] + Pyruvate [cytosol]
   MetaNetX MNXR99662

36. Maltopentaose transport via ABC system
   ATP [cytosol] + H2O [cytosol] + Maltopentaose [extracellular space] => ADP [cytosol] + H+ [cytosol] + Maltopentaose [cytosol] + Phosphate [cytosol]
   MetaNetX MNXR101355

37. Zinc (Zn2+)-Iron (Fe2+) Permease (Zip), Tcdb:2.A.55.2.3
   H+ [extracellular space] + Zinc [extracellular space] => H+ [cytosol] + Zinc [cytosol]

38. Sodium proton antiporter  HNA is 11
   H+ [extracellular space] + Sodium [cytosol] => H+ [cytosol] + Sodium [extracellular space]
   Rhea 29420, 29422; MetaNetX MNXR101803

39. Ca ATPase
   ATP [cytosol] + Calcium [cytosol] + H2O [cytosol] => ADP [cytosol] + Calcium [extracellular space] + H+ [extracellular space] + Phosphate [cytosol]

40. Uptake of Hexadecanoate by the enterocytes, EC 6.2.1.3
   ATP [cytosol] + CoA [cytosol] + Hexadecanoate (n-C16:0) [extracellular space] => AMP [cytosol] + Palmitoyl-CoA (n-C16:0CoA) [cytosol] + Diphosphate [cytosol]
   MetaNetX MNXR102341

41. ABC bile acid transporter
   ATP [cytosol] + H2O [cytosol] + Taurocholic acid [cytosol] => ADP [cytosol] + H+ [cytosol] + Phosphate [cytosol] + Taurocholic acid [extracellular space]
   Rhea 50053, 50055; MetaNetX MNXR104744

42. Bile Acid Transport by ABCa8
   ATP [cytosol] + H2O [cytosol] + Taurocholic acid [extracellular space] => ADP [cytosol] + H+ [cytosol] + Phosphate [cytosol] + Taurocholic acid [cytosol]

Genes: GSB_42048-t26_1-p1, GSB_92246-t26_1-p1, GSB_10019-t26_1-p1, GSB_101810-t26_1-p1, GSB_16958-t26_1-p1, GSB_151690-t26_1-p1, GSB_96670-t26_1-p1